Bile acid metabolism in Actinobacillus pleuropneumoniae serovar 13 str N273
Subsystem of AGORA2 Actinobacillus pleuropneumoniae serovar 13 str N273, a genome-scale metabolic model of Actinobacillus pleuropneumoniae serovar 13 str N273, version 2.01. It holds 3 reactions and 1 gene.

- Glycodeoxycholic Acid + Water → deoxycholic acid + Glycine + proton in the periplasm. Glycodeoxycholate hydrolysis by bile salt hydrolase (EC 3.5.1.24), periplasmatic, no gene assigned.
- 3alpha,7alpha,12alpha,24-Tetrahydroxy-5beta-cholestanoyl-CoA + Nicotinamide adenine dinucleotide ⇌ 3alpha,7alpha,12alpha-trihydroxy-24-oxo-5beta-cholestan-26-oyl-CoA(4-) + proton + Nicotinamide adenine dinucleotide - reduced in the cytosol. rxn03289, encoded by APPSER13_RS04760.
- Water + Taurodeoxycholic acid → deoxycholic acid + Taurine in the periplasm. Taurodeoxycholate hydrolysis by bile salt hydrolase (EC 3.5.1.24), periplasmatic, no gene assigned.